Pathway: Aminobenzoate degradation - Mycobacterium intracellulare subsp. yongonense
KEGG pathway myo00627
Organism: Mycobacterium intracellulare subsp. yongonense (Prokaryotes > Bacteria > Actinomycetota > Mycobacterium)
Projected from a reference pathway through KEGG orthologs, so not all of it need apply to this organism.
Class: Metabolism > Xenobiotics biodegradation and metabolism

[Reactions]
  Benzoyl phosphate => Benzoate. Benzoyl phosphate + H2O <=> Benzoate + Orthophosphate (R01421, EC 3.6.1.7). Catalysed by acylphosphatase: OEM_36810.
  Hydroxylaminobenzene => 2-Aminophenol. 2-Aminophenol <=> Hydroxylaminobenzene (R05383, EC 5.4.4.1). Catalysed by (hydroxyamino)benzene mutase: OEM_42700.
  Crotonoyl-CoA => (S)-3-Hydroxybutanoyl-CoA. (S)-3-Hydroxybutanoyl-CoA <=> Crotonoyl-CoA + H2O (R03026, EC 4.2.1.17). Catalysed by enoyl-CoA hydratase: OEM_11110, OEM_15490, OEM_30780, OEM_37940.
  Thiobenzamide => Thiobenzamide S-oxide. Thiobenzamide + Oxygen + NADPH + H+ <=> Thiobenzamide S-oxide + NADP+ + H2O (R07836, EC 1.14.13.-). Catalysed by monooxygenase: OEM_01890, OEM_21510.
  Thiobenzamide S-oxide => Thiobenzamide S,S-dioxide. Thiobenzamide S-oxide + NADPH + H+ + Oxygen <=> Thiobenzamide S,S-dioxide + NADP+ + H2O (R07837, EC 1.14.13.-). Catalysed by monooxygenase: OEM_01890, OEM_21510.
  Benzamide => Benzoate. Benzamide + H2O <=> Benzoate + Ammonia (R05590, EC 3.5.1.4). Catalysed by amidase: OEM_17990, OEM_13250, OEM_36380, OEM_05920.
